Organism: Bos taurus
Category: Metabolic

Summary
A triglyceride (TG, triacylglycerol, TAG, or triacylglyceride) is an ester derived from glycerol and three fatty acids. Triglycerides are the main constituents of body fat in humans and other animals, as well as vegetable fat. They are also present in the blood to enable the bidirectional transference of adipose fat and blood glucose from the liver, and are a major component of human skin oils (Wikipedia). De novo biosynthesis of triglycerides is also known as the phosphatidic acid pathway, and it is mainly associated with the liver and adipose tissue. All membrane-localized enzymes are coloured dark green in the image. First, dihydroxyacetone phosphate (or glycerone phosphate) from glycolysis is used by the cytosolic enzyme glycerol-3-phosphate dehydrogenase [NAD(+)] to synthesize sn-glycerol 3-phosphate. Second, the mitochondrial outer membrane enzyme glycerol-3-phosphate acyltransferase esterifies an acyl-group to the sn-1 position of sn-glycerol 3-phosphate to form 1-acyl-sn-glycerol 3-phosphate (lysophosphatidic acid or LPA). The next three steps are localized to the endoplasmic reticulum membrane. The enzyme 1-acyl-sn-glycerol-3-phosphate acyltransferase converts LPA into phosphatidic acid (1,2-diacyl-sn-glycerol 3-phosphate) by esterifying an acyl-group to the sn-2 position of the glycerol backbone. Next, magnesium-dependent phosphatidate phosphatase catalyzes the conversion of phosphatidic acid into diacylglycerol. Last, the enzyme diacylglycerol O-acyltransferase synthesizes triacylglycerol from diacylglycerol and a fatty acyl-CoA.

Proteins
Glycerol-3-phosphate dehydrogenase [NAD(+)], cytoplasmic (GPD1, Q5EA88); Dihydroxyacetone phosphate acyltransferase (GNPAT, A4IF87); Lipin 1 (LPIN1, E1BPE8); Diacylglycerol O-acyltransferase 1 (DGAT1, Q8MK44); 1-acyl-sn-glycerol-3-phosphate acyltransferase alpha (AGPAT1, Q95JH2)

Metabolites
Coenzyme A; DG(21:0/13:0/0:0); Dihydroxyacetone phosphate; Glycerol 3-phosphate; Heneicosanoyl-CoA; Heptadecanoyl-CoA; Hydrogen Ion; LPA(21:0/0:0); NAD; NADH; PA(21:0/13:0); Phosphate; TG(21:0/13:0/17:0); Tridecanoyl-CoA; Water

Reactions
1. NADH + Dihydroxyacetone phosphate + Hydrogen Ion => NAD + Glycerol 3-phosphate; catalysed by Glycerol-3-phosphate dehydrogenase [NAD(+)], cytoplasmic (GPD1)
2. Heneicosanoyl-CoA + Glycerol 3-phosphate => Coenzyme A + LPA(21:0/0:0); catalysed by Dihydroxyacetone phosphate acyltransferase (GNPAT)
3. Transport: LPA(21:0/0:0) [Mitochondrial Outer Membrane] => LPA(21:0/0:0) [Endoplasmic Reticulum Membrane]
4. LPA(21:0/0:0) + Tridecanoyl-CoA => Coenzyme A + PA(21:0/13:0); catalysed by 1-acyl-sn-glycerol-3-phosphate acyltransferase alpha (AGPAT1)
5. Water + PA(21:0/13:0) => Phosphate + DG(21:0/13:0/0:0); catalysed by Lipin 1 (LPIN1)
6. Heptadecanoyl-CoA + DG(21:0/13:0/0:0) => Coenzyme A + TG(21:0/13:0/17:0); catalysed by Diacylglycerol O-acyltransferase 1 (DGAT1)

Linked pathways
Glycolysis via Dihydroxyacetone phosphate

Pathway: De Novo Triacylglycerol Biosynthesis TG(21:0/13:0/17:0) (SMP0108345, PW109387)